AGORA2 Staphylococcus aureus subsp aureus 103564: Drug metabolism
Organism: Staphylococcus aureus subsp aureus 103564
4 reactions and 3 genes.

- 5-Aminosalicylic Acid (Mesalamine) [extracellular space] + Acetyl-CoA [cytosol] -> N-Acetyl-5-Aminosalicylic Acid [extracellular space] + CoA [cytosol]. 5-aminosalicylic acid acetylation, encoded by 1137130.3.1762_49.peg.
- O2 [extracellular space] + R788 (Fostamatinib) [extracellular space] -> CO2 [extracellular space] + H+ [cytosol] + phosphate [cytosol] + R406 [extracellular space]. Glycerone Phosphate Phosphohydrolase (Fostamatinib), encoded by 1137130.3.256.peg.
- Gemcitabine + H2O + H+ -> 2,2-Difluorodeoxyuridine + Ammonium in the cytosol. Cytidine Deaminase (Gemcitabine), encoded by 1137130.3.1072.peg.
- Acetyl-CoA [cytosol] + Isoniazid [extracellular space] <-> N-Acetylisoniazid [extracellular space] + CoA [cytosol]. 5-aminosalicylic acid acetylation, encoded by 1137130.3.1762_49.peg.

Genes: 1137130.3.1762_49.peg, 1137130.3.256.peg, 1137130.3.1072.peg